One subsystem of Genome-scale model of Yarrowia lipolytica W29 (yhong075-sketch/iyali26_gem), a genome-scale metabolic model of Yarrowia lipolytica: 16 reactions and 6 genes.

1. fatty acyl ACP hydrolase, EC 1.1.1.100, 1.3.1.9, 2.3.1.38, 2.3.1.39, 2.3.1.41, 2.3.1.86, 3.1.2.14, 4.2.1.59
   H2O + Octanoyl → H+_p+1 + octanoate + ACP  (cytoplasm)
   Genes: COBRAProtein878 [YALI1B19844g] and YALI1_B25427g [YALI1B25427g]
   MetaNetX MNXR99106

2. fatty acyl ACP hydrolase, EC 1.1.1.100, 1.3.1.9, 2.3.1.38, 2.3.1.39, 2.3.1.41, 2.3.1.86, 3.1.2.14, 4.2.1.59
   H2O + Myristoyl ⇌ H+_p+1 + myristate + ACP  (cytoplasm)
   Genes: COBRAProtein878 [YALI1B19844g] and YALI1_B25427g [YALI1B25427g]
   MetaNetX MNXR99106

3. fatty acyl ACP hydrolase, EC 1.1.1.100, 1.3.1.9, 2.3.1.38, 2.3.1.39, 2.3.1.41, 2.3.1.86, 3.1.2.14, 4.2.1.59
   H2O + cis tetradec 7 enoyl acyl carrier protein n ⇌ H+_p+1 + ACP + myristoleate  (cytoplasm)
   Genes: COBRAProtein878 [YALI1B19844g] and YALI1_B25427g [YALI1B25427g]
   MetaNetX MNXR99106

4. fatty acyl ACP hydrolase, EC 1.1.1.100, 1.3.1.9, 2.3.1.38, 2.3.1.39, 2.3.1.41, 2.3.1.86, 3.1.2.14, 4.2.1.59
   H2O + Palmitoyl ⇌ H+_p+1 + palmitate + ACP  (cytoplasm)
   Genes: COBRAProtein878 [YALI1B19844g] and YALI1_B25427g [YALI1B25427g]
   MetaNetX MNXR99106

5. fatty acyl ACP hydrolase, EC 1.1.1.100, 1.3.1.9, 2.3.1.38, 2.3.1.39, 2.3.1.41, 2.3.1.86, 3.1.2.14, 4.2.1.59
   H2O + cis hexadec 9 enoyl acyl carrier protein n ⇌ H+_p+1 + palmitoleate + ACP  (cytoplasm)
   Genes: COBRAProtein878 [YALI1B19844g] and YALI1_B25427g [YALI1B25427g]
   MetaNetX MNXR99106

6. fatty acyl ACP hydrolase, EC 1.1.1.100, 1.3.1.9, 2.3.1.38, 2.3.1.39, 2.3.1.41, 2.3.1.86, 3.1.2.14, 4.2.1.59
   H2O + Octadecanoyl ⇌ H+_p+1 + stearate + ACP  (cytoplasm)
   Genes: COBRAProtein878 [YALI1B19844g] and YALI1_B25427g [YALI1B25427g]
   MetaNetX MNXR99106

7. fatty acyl ACP hydrolase, EC 1.1.1.100, 1.3.1.9, 2.3.1.38, 2.3.1.39, 2.3.1.41, 2.3.1.86, 3.1.2.14, 4.2.1.59
   H2O + cis octadec 11 enoyl acyl carrier protein ⇌ H+_p+1 + oleate + ACP  (cytoplasm)
   Genes: COBRAProtein878 [YALI1B19844g] and YALI1_B25427g [YALI1B25427g]
   MetaNetX MNXR99106

8. fatty acyl ACP hydrolase, EC 1.1.1.100, 1.3.1.9, 2.3.1.38, 2.3.1.39, 2.3.1.41, 2.3.1.86, 3.1.2.14, 4.2.1.59
   H2O + Octadecynoyl ⇌ H+_p+1 + ACP + octadecadienoate  (cytoplasm)
   Genes: COBRAProtein878 [YALI1B19844g] and YALI1_B25427g [YALI1B25427g]
   MetaNetX MNXR99106

9. fatty acyl ACP synthase n C100ACP mitochondrial
   3 H+_p+1 + 2 NADPH + carboxyacetyl-ACP + octanoyl-ACP → H2O + carbon dioxide + 2 NADP(+)_C21H28N7O17P3 + ACP1 + Decanoyl  (mitochondria)
   Genes: YALI1_D18037g [YALI1D18037g] and YALI1_D32594g [YALI1D32594g] and YALI1_F38317g [YALI1F38317g] and YALI1_C27933g [YALI1C27933g]
   MetaNetX MNXR99384

10. fatty acyl ACP synthase n C120ACP mitochondrial
   3 H+_p+1 + 2 NADPH + carboxyacetyl-ACP + Decanoyl → H2O + carbon dioxide + 2 NADP(+)_C21H28N7O17P3 + ACP1 + Dodecanoyl  (mitochondria)
   Genes: YALI1_D18037g [YALI1D18037g] and YALI1_D32594g [YALI1D32594g] and YALI1_F38317g [YALI1F38317g] and YALI1_C27933g [YALI1C27933g]
   MetaNetX MNXR99388

11. fatty acyl ACP synthase n C140ACP mitochondrial
   3 H+_p+1 + 2 NADPH + carboxyacetyl-ACP + Dodecanoyl → H2O + carbon dioxide + 2 NADP(+)_C21H28N7O17P3 + ACP1 + Myristoyl  (mitochondria)
   Genes: YALI1_D18037g [YALI1D18037g] and YALI1_D32594g [YALI1D32594g] and YALI1_F38317g [YALI1F38317g] and YALI1_C27933g [YALI1C27933g]
   MetaNetX MNXR99392

12. fatty acyl ACP synthase n C160ACP mitochondrial
   3 H+_p+1 + 2 NADPH + carboxyacetyl-ACP + Myristoyl → H2O + carbon dioxide + 2 NADP(+)_C21H28N7O17P3 + ACP1 + Palmitoyl  (mitochondria)
   Genes: YALI1_D18037g [YALI1D18037g] and YALI1_D32594g [YALI1D32594g] and YALI1_F38317g [YALI1F38317g] and YALI1_C27933g [YALI1C27933g]
   MetaNetX MNXR99398

13. fatty acyl ACP synthase n C161ACP mitochondrial
   4 H+_p+1 + oxygen + 3 NADPH + carboxyacetyl-ACP + Myristoyl → 3 H2O + carbon dioxide + 3 NADP(+)_C21H28N7O17P3 + ACP1 + cis hexadec 9 enoyl acyl carrier protein n  (mitochondria)
   Genes: YALI1_D18037g [YALI1D18037g] and YALI1_D32594g [YALI1D32594g] and YALI1_F38317g [YALI1F38317g] and YALI1_C27933g [YALI1C27933g]
   MetaNetX MNXR99401

14. fatty acyl ACP synthase n C141ACP mitochondrial
   4 H+_p+1 + oxygen + 3 NADPH + carboxyacetyl-ACP + Dodecanoyl → 3 H2O + carbon dioxide + 3 NADP(+)_C21H28N7O17P3 + ACP1 + cis tetradec 7 enoyl acyl carrier protein n  (mitochondria)
   Genes: YALI1_D18037g [YALI1D18037g] and YALI1_D32594g [YALI1D32594g] and YALI1_F38317g [YALI1F38317g] and YALI1_C27933g [YALI1C27933g]
   MetaNetX MNXR99395

15. fatty acyl ACP hydrolase, EC 1.1.1.100, 1.3.1.9, 2.3.1.38, 2.3.1.39, 2.3.1.41, 2.3.1.86, 3.1.2.14, 4.2.1.59
   H2O + Decanoyl → H+_p+1 + decanoate + ACP  (cytoplasm)
   Genes: COBRAProtein878 [YALI1B19844g] and YALI1_B25427g [YALI1B25427g]
   MetaNetX MNXR99106

16. fatty acyl ACP hydrolase, EC 1.1.1.100, 1.3.1.9, 2.3.1.38, 2.3.1.39, 2.3.1.41, 2.3.1.86, 3.1.2.14, 4.2.1.59
   H2O + Dodecanoyl → H+_p+1 + laurate + ACP  (cytoplasm)
   Genes: COBRAProtein878 [YALI1B19844g] and YALI1_B25427g [YALI1B25427g]
   MetaNetX MNXR99106

Subsystem: Fatty Acid Biosynthesis